Path2Models BMID000000141521: Pentose and glucuronate interconversions
Organism: Bacillus subtilis subsp. spizizenii (strain TU-B-10)
20 reactions and 20 genes.
The model assigns no subsystems; reactions are grouped by the KEGG pathway of their KEGG reaction, so a group may be only a fragment of its pathway. Arrows are two-way because the pipeline did not curate directions.

1. D-Ribulose-5-phosphate 3-epimerase, EC 5.1.3.1
   D-xylulose 5-phosphate(2-) <=> D-ribulose 5-phosphate(2-)  (intracellular)
   Genes: rpe
   KEGG R01529

2. ATP:D-ribulose 5-phosphotransferase, EC 2.7.1.16, 2.7.1.47
   H(+) + D-ribulose 5-phosphate(2-) + ADP <=> ATP + D-Ribulose  (intracellular)
   Genes: araB
   KEGG R01526

3. D-Ribitol-5-phosphate:NAD+ 2-oxidoreductase, EC 1.1.1.137
   H(+) + NADH(2-) + D-ribulose 5-phosphate(2-) <=> D-ribitol 5-phosphate(2-) + NAD(+)  (intracellular)
   Genes: GYO_RS40295
   KEGG R01524

4. D-Ribitol-5-phosphate:NADP+ 2-oxidoreductase, EC 1.1.1.137
   H(+) + D-ribulose 5-phosphate(2-) + NADPH <=> D-ribitol 5-phosphate(2-) + NADP(+)  (intracellular)
   Genes: GYO_RS40295
   KEGG R01525

5. UDP-glucose:NAD+ 6-oxidoreductase, EC 1.1.1.22
   H2O + UDP-D-glucose(2-) + 2 NAD(+) <=> 3 H(+) + 2 NADH(2-) + UDP-alpha-D-glucuronate(3-)  (intracellular)
   Genes: GYO_RS37465 or tuaD or uglF
   KEGG R00286

6. D-Altronate:NAD+ 3-oxidoreductase, EC 1.1.1.57, 1.1.1.58
   H(+) + NADH(2-) + D-Tagaturonate <=> D-altronate + NAD(+)  (intracellular)
   Genes: GYO_RS29030
   KEGG R02555

7. D-altronate hydro-lyase (2-dehydro-3-deoxy-D-gluconate-forming), EC 4.2.1.7
   H2O + 2-dehydro-3-deoxy-D-gluconate <=> D-altronate  (intracellular)
   Genes: GYO_RS29035
   KEGG R01540

8. 2-Dehydro-3-deoxy-D-gluconate:NAD+ 5-oxidoreductase, EC 1.1.1.125, 1.1.1.127
   H(+) + NADH(2-) + 3-deoxy-D-glycero-hexo-2,5-diulosonate <=> 2-dehydro-3-deoxy-D-gluconate + NAD(+)  (intracellular)
   Genes: kduD
   KEGG R01542

9. D-mannonate hydro-lyase, EC 4.2.1.8
   H2O + 2-dehydro-3-deoxy-D-gluconate <=> D-mannonate  (intracellular)
   Genes: uxuA
   KEGG R05606

10. L-Arabinose aldose-ketose-isomerase, EC 5.3.1.4
   L-arabinopyranose <=> L-Ribulose  (intracellular)
   Genes: araA
   KEGG R01761

11. ATP:L-ribulose 5-phosphotransferase, EC 2.7.1.16
   H(+) + ADP + L-ribulose 5-phosphate(2-) <=> L-Ribulose + ATP  (intracellular)
   Genes: araB
   KEGG R02439

12. L-ribulose-5-phosphate 4-epimerase, EC 5.1.3.4
   D-xylulose 5-phosphate(2-) <=> L-ribulose 5-phosphate(2-)  (intracellular)
   Genes: araD
   KEGG R05850

13. ATP:D-xylulose 5-phosphotransferase, EC 2.7.1.17
   H(+) + D-xylulose 5-phosphate(2-) + ADP <=> ATP + D-Xylulose  (intracellular)
   Genes: xylB
   KEGG R01639

14. D-xylose aldose-ketose-isomerase, EC 5.3.1.5
   D-xylose <=> D-Xylulose  (intracellular)
   Genes: xylA
   KEGG R01432

15. UTP:alpha-D-glucose-1-phosphate uridylyltransferase, EC 2.7.7.9
   H(+) + diphosphate(3-) + UDP-D-glucose(2-) <=> H(+) + UTP (3-) + alpha-D-glucose 1-phosphate(2-)  (intracellular)
   Genes: galU or GYO_RS37460 or galU
   KEGG R00289

16. D-glucuronate aldose-ketose-isomerase, EC 5.3.1.12
   D-glucopyranuronate <=> D-fructuronate  (intracellular)
   Genes: uxaC
   KEGG R01482

17. D-Galacturonate aldose-ketose-isomerase, EC 5.3.1.12
   D-Tagaturonate <=> alpha-D-galacturonate  (intracellular)
   Genes: uxaC
   KEGG R01983

18. 5-Dehydro-4-deoxy-D-glucuronate ketol-isomerase, EC 5.3.1.17
   5-dehydro-4-deoxy-D-glucuronate <=> 3-deoxy-D-glycero-hexo-2,5-diulosonate  (intracellular)
   Genes: kduI
   KEGG R04383

19. ATP:L-xylulose 1-phosphotransferase, EC 2.7.1.5
   ATP + L-Xylulose <=> ADP + L-Xylulose 1-phosphate  (intracellular)
   Genes: rhaB
   KEGG R01902

20. (1->4)-alpha-D-galacturonan reducing-end-disaccharide-lyase, EC 4.2.2.2, 4.2.2.9
   4-(4-deoxy-alpha-D-gluc-4-enuronosyl)-D-galacturonate + Pectate <=> Pectate  (intracellular)
   Genes: GYO_RS26510
   KEGG R02361

Genes: rpe, araA, araB, araD, GYO_RS40295, xylB, xylA, galU, GYO_RS37460, GYO_RS37465, tuaD, uglF, uxaC, uxuA, GYO_RS29035, GYO_RS29030, GYO_RS26510, kduI, kduD, rhaB